One subsystem of AGORA2 Enterococcus faecalis UAA823, a genome-scale metabolic model of Enterococcus faecalis UAA823, version 2.01: 4 reactions and 4 genes.

- L-cysteinylglycine + H2O → L-cysteine + Glycine in the cytosol. Alanyl Aminopeptidase (Cys-Gly) (EC 3.4.11.1, 3.4.11.2, 3.4.11.23, 3.4.13.-, 3.4.13.18), encoded by SC9_RS16670 or SC9_RS10925.
- ATP + L-cysteine + L-glutamate → ADP + gamma-L-Glutamyl-L-cysteine + H+ + phosphate in the cytosol. Gamma-Glutamylcysteine Synthetase (EC 6.3.2.2), encoded by SC9_RS06635.
- ATP + gamma-L-Glutamyl-L-cysteine + Glycine → ADP + Reduced glutathione + H+ + phosphate in the cytosol. Glutathione Synthetase (EC 6.3.2.3), encoded by SC9_RS06635.
- 2 Reduced glutathione + NADP+ ⇌ Oxidized glutathione + H+ + NADPH in the cytosol. glutathione disulfide reductase (EC 1.8.1.7), encoded by SC9_RS19830.

Genes: SC9_RS16670, SC9_RS10925, SC9_RS06635, SC9_RS19830

Subsystem: Glutathione metabolism